One subsystem of Path2Models BMID000000141108, a genome-scale metabolic model of Aspergillus oryzae (strain ATCC 42149 / RIB 40): 22 reactions and 30 genes.
The model assigns no subsystems; reactions are grouped by the KEGG pathway of their KEGG reaction, so a group may be only a fragment of its pathway. Arrows are two-way because the pipeline did not curate directions.

- H(+) + 6-O-phosphono-D-glucono-1,5-lactone + NADPH <-> NADP(+) + beta-D-glucose 6-phosphate(2-) in the intracellular. D-glucose-6-phosphate:NADP+ 1-oxidoreductase (EC 1.1.1.49), encoded by AOR_1_2474174.
- CO(2) + D-ribulose 5-phosphate(2-) + NADPH <-> 6-phosphonatooxy-D-gluconate + NADP(+) in the intracellular. 6-phospho-D-gluconate:NADP+ 2-oxidoreductase (decarboxylating) (EC 1.1.1.-, 1.1.1.44), encoded by AOR_1_214154 or AOR_1_964164.
- CO(2) + 2-oxoglutarate + NADPH <-> NADP(+) + isocitrate(3-) in the intracellular. Isocitrate:NADP+ oxidoreductase (decarboxylating) (EC 1.1.1.42), encoded by AOR_1_2436174 or AOR_1_1098194 or AOR_1_14154.
- H(+) + glutathione disulfide(2-) + NADPH <-> NADP(+) + 2 glutathione in the intracellular. glutathione:NADP+ oxidoreductase (EC 1.6.4.2, 1.8.1.7), encoded by AOR_1_1904174.
- hydrogen peroxide + 2 glutathione <-> glutathione disulfide(2-) + 2 H2O in the intracellular. glutathione:hydrogen-peroxide oxidoreductase (EC 1.11.1.9), encoded by AOR_1_1296174.
- H(+) + glutathione + ADP + phosphate <-> glycine + ATP + L-gamma-glutamyl-L-cysteinate(1-) in the intracellular. gamma-L-glutamyl-L-cysteine:glycine ligase (ADP-forming) (EC 6.3.2.3), encoded by AOR_1_364114 or AOR_1_84064.
- H(+) + L-gamma-glutamyl-L-cysteinate(1-) + ADP + phosphate <-> ATP + L-cysteine zwitterion + L-glutamate in the intracellular. L-glutamate:L-cysteine gamma-ligase (ADP-forming) (EC 6.3.2.2), encoded by AOR_1_1084084 or AOR_1_1328194.
- H2O + L-cysteinylglycine <-> glycine + L-cysteine zwitterion in the intracellular. L-cysteinylglycine dipeptidase (EC 3.4.11.1, 3.4.11.2, 3.4.11.23, 3.4.13.-, 3.4.13.18, 3.4.13.3), encoded by AOR_1_26084.
- H2O + R-S-Cysteinylglycine <-> S-alkyl-L-cysteine + glycine in the intracellular. R04951 (EC 3.4.11.1, 3.4.11.2, 3.4.11.23, 3.4.13.-), encoded by AOR_1_26084.
- H2O + R-S-Glutathione <-> H(+) + R-S-Cysteinylglycine + L-glutamate in the intracellular. (5-Glutamyl)-peptide:amino-acid 5-glutamyltransferase (EC 2.3.2.2), encoded by AOR_1_316174 or AOR_1_346184 or AOR_1_928094.
- H2O + glutathione <-> L-cysteinylglycine + L-glutamate in the intracellular. glutathione gamma-glutamylaminopeptidase (EC 2.3.2.2, 3.4.11.4, 3.4.19.13), encoded by AOR_1_316174 or AOR_1_346184 or AOR_1_928094.
- H(+) + an L-amino acid + glutathione <-> 5-L-glutamyl amino acid + L-cysteinylglycine in the intracellular. glutathione:L-amino-acid 5-glutamyltransferase (EC 2.3.2.2), encoded by AOR_1_316174 or AOR_1_346184 or AOR_1_928094.
- 2 H2O + ATP + 5-oxo-L-prolinate <-> H(+) + ADP + L-glutamate + phosphate in the intracellular. 5-oxo-L-proline amidohydrolase (ATP-hydrolysing) (EC 3.5.2.9), encoded by AOR_1_734034.
- hexyl group + R-S-Glutathione <-> glutathione + RX in the intracellular. RX:glutathione R-transferase (EC 2.5.1.18), encoded by AOR_1_1114154 or AOR_1_1458054 or AOR_1_1680194 or AOR_1_1704174 or AOR_1_240034 or AOR_1_256144 or AOR_1_652194 or AOR_1_720174 or AOR_1_794034.
- H(+) + trypanothione disulfide(1+) + NADPH <-> trypanothione(1+) + NADP(+) in the intracellular. trypanathione:NADP+ oxidoreductase (EC 1.8.1.12), encoded by AOR_1_1616144 or AOR_1_626094.
- H2O + 2'-deoxyribonucleoside diphosphate + trypanothione disulfide(1+) <-> trypanothione(1+) + ribonucleoside diphosphate in the intracellular. 2'-deoxyribonucleoside-diphosphate:trypanothione-disulfide 2'-oxidoreductase (EC 1.17.4.1), encoded by AOR_1_1616144 or AOR_1_626094.
- H2O + trypanothione disulfide(1+) + a primary alcohol <-> trypanothione(1+) + alkyl hydroperoxide in the intracellular. trypanothione:hydroperoxide oxidoreductase (EC 1.11.1.15), encoded by AOR_1_1616144 or AOR_1_626094.
- H2O + 2'-deoxyribonucleoside diphosphate + Tryparedoxin disulfide <-> ribonucleoside diphosphate + Tryparedoxin in the intracellular. 2'-deoxyribonucleoside-diphosphate:tryparedoxin-disulfide 2'-oxidoreductase (EC 1.17.4.1), encoded by AOR_1_1616144 or AOR_1_626094.
- H(+) + L-ornithinium(1+) <-> putrescine + CO(2) in the intracellular. L-ornithine carboxy-lyase (putrescine-forming) (EC 4.1.1.17), encoded by AOR_1_1332144.
- H(+) + spermidine(3+) + 5'-S-methyl-5'-thioadenosine <-> putrescine + S-adenosylmethioninaminium in the intracellular. S-adenosylmethioninamine:putrescine 3-aminopropyltransferase (EC 2.5.1.16), encoded by AOR_1_924194.
- H(+) + 5'-S-methyl-5'-thioadenosine + spermine(4+) <-> spermidine(3+) + S-adenosylmethioninaminium in the intracellular. S-adenosylmethioninamine:spermidine 3-aminopropyltransferase (EC 2.5.1.16, 2.5.1.22), encoded by AOR_1_924194.
- H(+) + 5'-S-methyl-5'-thioadenosine + aminopropylcadaverine <-> S-adenosylmethioninaminium + cadaverine in the intracellular. S-adenosylmethioninamine:cadaverine 3-aminopropyltransferase (EC 2.5.1.16), encoded by AOR_1_924194.

Subsystem: Glutathione metabolism